# Cardiolipin Biosynthesis CL(10:0/14:1(11Z)/18:1(9Z)/26:0) (PW004420)

Organism: Saccharomyces cerevisiae S288C
Source: YMDB

## Proteins
Probable 1-acyl-sn-glycerol-3-phosphate acyltransferase (SLC1, YDL052C, P33333); Glycerol-3-phosphate O-acyltransferase 1 (GPT1, YBL011W, P32784); Glycerol-3-phosphate O-acyltransferase 2 (GPT2, YKR067W, P36148); Lysophospholipid acyltransferase (ALE1, YOR175C, Q08548); CDP-diacylglycerol--glycerol-3-phosphate 3-phosphatidyltransferase (PGS1, YCL004W, P25578); Phosphatidate cytidylyltransferase (CDS1, YBR029C, P38221); Cardiolipin synthase (CRD1, YDL142C, Q07560); Lipase 5 (TGL5, YOR081C, Q12043); Lipase 4 (TGL4, YKR089C, P36165); Phosphatidylglycerophosphatase GEP4, mitochondrial (GEP4, YHR100C, P38812); Taz1p (N1NWI7); Cld1p (N1P9W4); Mitochondrial distribution and morphology protein 35 (MDM35, YKL053C-A, O60200); Mitochondrial distribution and morphology protein 10 (MDM10, YAL010C, P18409); Maintenance of mitochondrial morphology protein 1 (MMM1, YLL006W, P41800); Mitochondrial distribution and morphology protein 34 (MDM34, YGL219C, P53083); Phosphatidate cytidylyltransferase, mitochondrial (TAM41, YGR046W, P53230); Protein UPS1, mitochondrial (UPS1, YLR193C, Q05776); Lysophosphatidic acid:oleoyl-CoA acyltransferase 1 (LOA1, YPR139C, Q06508); Mitochondrial distribution and morphology protein 12 (MDM12, YOL009C, Q92328)

## Metabolites
Coenzyme A; Glycerol 3-phosphate; Pyrophosphate; LPA(16:0/0:0); Cytidine triphosphate; Palmityl-CoA; Dihydroxyacetone phosphate; Cytidine monophosphate; NADPH; NADP; hexadec-2-enoyl-CoA; palmitoyl-CoA; hydron; water; phosphate; PA(16:0/16:1(9Z)); CL(10:0/14:1(11Z)/18:1(9Z)/26:0); 1-MLCL(0:0/16:0/16:0/16:0); 2-MLCL(16:0/16:0/16:0/0:0); CDP-DG(10:0/14:1(11Z)); CDP-DG(18:1(9Z)/26:0); PA(10:0/14:1(11Z)); PGP(16:0/16:0); PG(16:0/16:0); Glycerone phosphate

## Reactions of these enzymes among the pathway's metabolites
1. PA(10:0/14:1(11Z)) + Hydrogen Ion + Cytidine triphosphate => Pyrophosphate + CDP-DG(10:0/14:1(11Z)); enzyme: Phosphatidate cytidylyltransferase (CDS1), Phosphatidate cytidylyltransferase, mitochondrial (TAM41)
2. CDP-DG(10:0/14:1(11Z)) + Glycerol 3-phosphate => PGP(16:0/16:0) + Hydrogen Ion + Cytidine monophosphate; enzyme: CDP-diacylglycerol--glycerol-3-phosphate 3-phosphatidyltransferase (PGS1)
3. PGP(16:0/16:0) + water => phosphate + PG(16:0/16:0); enzyme: Phosphatidylglycerophosphatase GEP4, mitochondrial (GEP4)
4. PG(16:0/16:0) + CDP-DG(18:1(9Z)/26:0) => Cytidine monophosphate + Hydrogen Ion + CL(10:0/14:1(11Z)/18:1(9Z)/26:0); enzyme: Cardiolipin synthase (CRD1)
5. CL(10:0/14:1(11Z)/18:1(9Z)/26:0) => 1-MLCL(0:0/16:0/16:0/16:0); enzyme: Cld1p (N1P9W4)
6. 2-MLCL(16:0/16:0/16:0/0:0) => CL(10:0/14:1(11Z)/18:1(9Z)/26:0); enzyme: Taz1p (N1NWI7)